AOryzifermentans (Anna-cell/mimeco): L-aspartate degradation II
Organism: an organism or community that the file does not name
8 reactions and 3 genes.

reaction | equation | compartment | EC | gene rule | PMID
rxn00248_c0: (S)-malate:NAD+ oxidoreductase | NAD + L-Malate <=> H+ + NADH + Oxaloacetate | cytosol | 1.1.1.37 | - | -
rxn00260_c0: L-Aspartate:2-oxoglutarate aminotransferase | 2-Oxoglutarate + L-Aspartate <=> L-Glutamate + Oxaloacetate | cytosol | 2.6.1.1 | WP_089179365.1 or WP_089179366.1 | -
rxn00493_c0: L-Phenylalanine:2-oxoglutarate aminotransferase | 2-Oxoglutarate + L-Phenylalanine <=> L-Glutamate + Phenylpyruvate | cytosol | 2.6.1.1, 2.6.1.57, 2.6.1.27 | WP_035353357.1 or WP_089179365.1 or WP_089179366.1 | -
rxn00527_c0: L-Tyrosine:2-oxoglutarate aminotransferase | 2-Oxoglutarate + L-Tyrosine <=> L-Glutamate + p-hydroxyphenylpyruvate | cytosol | 2.6.1.1 | WP_035353357.1 or WP_089179365.1 or WP_089179366.1 | -
rxn00647_c0: L-Cysteine:2-oxoglutarate aminotransferase | 2-Oxoglutarate + L-Cysteine <=> L-Glutamate + Mercaptopyruvate | cytosol | 2.6.1.1 | WP_089179365.1 or WP_089179366.1 | -
rxn01757_c0: L-Cysteate:2-oxoglutarate aminotransferase | 2-Oxoglutarate + L-Cysteate <=> L-Glutamate + 3-Sulfopyruvate | cytosol | 2.6.1.1 | WP_089179365.1 or WP_089179366.1 | -
rxn01906_c0: 3-Sulfino-L-alanine:2-oxoglutarate aminotransferase | 2-Oxoglutarate + 3-Sulfinoalanine <=> L-Glutamate + 3-Sulfinopyruvate | cytosol | 2.6.1.1 | WP_089179365.1 or WP_089179366.1 | -
rxn15507_c0: L-erythro-4-Hydroxyglutamate:2-oxoglutarate aminotransferase | 2-Oxoglutarate + (2S,4R)-2-amino-4-hydroxypentanedioate <=> L-Glutamate + (2R)-2-hydroxy-4-oxopentanedioate | cytosol | 2.6.1.1 | WP_089179365.1 or WP_089179366.1 | -